modelKMX_hLF (edkerk/pcSecYeastSpecies): Reactions with no subsystem (part 41 of 113)
Organism: an organism or community that the file does not name
17128 reactions and 738 genes.

- 33 ATP + 33 H2O + KLMA 10260 sp => 33 H+ + 33 ADP + 33 phosphate + 3 L-serine + L-glutamine + 5 L-alanine + L-asparagine + 2 L-arginine + 2 L-tryptophan + L-methionine + 5 L-leucine + 4 L-isoleucine + L-lysine + L-phenylalanine in the cytoplasm. r_KLMA_10260_SP_degradation, no gene assigned.
- 673 ATP + 673 H2O + KLMA 10279 subunit => 673 H+ + 673 ADP + 673 phosphate + 34 L-glycine + 34 L-serine + 32 L-glutamate + 16 L-glutamine + 22 L-aspartate + 40 L-alanine + 26 L-asparagine + 20 L-arginine + 38 L-threonine + L-cysteine + 4 L-tryptophan + 8 L-methionine + 50 L-leucine + 40 L-valine + 33 L-isoleucine + 43 L-lysine + 24 L-proline + 10 L-histidine + 25 L-phenylalanine + 19 L-tyrosine in the cytoplasm. r_KLMA_10279_subunit_degradation, no gene assigned.
- 35 ATP + 35 H2O + KLMA 10289 sp => 35 H+ + 35 ADP + 35 phosphate + 2 L-glycine + L-serine + 2 L-glutamate + L-aspartate + L-alanine + L-arginine + L-threonine + L-methionine + 5 L-leucine + 4 L-isoleucine + L-lysine + 2 L-proline + L-histidine + L-phenylalanine + 3 L-tyrosine in the cytoplasm. r_KLMA_10289_SP_degradation, no gene assigned.
- 27 ATP + 27 H2O + KLMA 10295 sp => 27 H+ + 27 ADP + 27 phosphate + L-glycine + 6 L-serine + 3 L-glutamate + L-asparagine + L-cysteine + L-methionine + L-leucine + L-valine + 2 L-isoleucine + 3 L-lysine + L-proline in the cytoplasm. r_KLMA_10295_SP_degradation, no gene assigned.
- 27 ATP + 27 H2O + KLMA 10298 sp => 27 H+ + 27 ADP + 27 phosphate + 2 L-glycine + 2 L-serine + L-asparagine + 2 L-threonine + L-methionine + 6 L-leucine + 2 L-valine + 4 L-isoleucine + L-phenylalanine in the cytoplasm. r_KLMA_10298_SP_degradation, no gene assigned.
- 27 ATP + 27 H2O + KLMA 10311 sp => 27 H+ + 27 ADP + 27 phosphate + 2 L-glycine + L-glutamine + L-aspartate + L-alanine + L-arginine + 2 L-threonine + L-cysteine + L-methionine + L-leucine + 4 L-valine + 4 L-isoleucine + L-lysine + L-phenylalanine in the cytoplasm. r_KLMA_10311_SP_degradation, no gene assigned.
- 551 ATP + 551 H2O + KLMA 10336 subunit => 551 H+ + 551 ADP + 551 phosphate + 36 L-glycine + 28 L-serine + 28 L-glutamate + 20 L-glutamine + 26 L-aspartate + 45 L-alanine + 18 L-asparagine + 14 L-arginine + 19 L-threonine + 6 L-cysteine + L-tryptophan + 11 L-methionine + 36 L-leucine + 34 L-valine + 28 L-isoleucine + 36 L-lysine + 9 L-proline + 5 L-histidine + 14 L-phenylalanine + 11 L-tyrosine in the cytoplasm. r_KLMA_10336_subunit_degradation, no gene assigned.
- 27 ATP + 27 H2O + KLMA 10350 sp => 27 H+ + 27 ADP + 27 phosphate + 3 L-serine + 4 L-alanine + 2 L-arginine + L-cysteine + L-methionine + 5 L-leucine + 4 L-valine + L-phenylalanine in the cytoplasm. r_KLMA_10350_SP_degradation, no gene assigned.
- 27 ATP + 27 H2O + KLMA 10353 sp => 27 H+ + 27 ADP + 27 phosphate + 2 L-glycine + 2 L-serine + 3 L-aspartate + 2 L-alanine + L-asparagine + L-arginine + L-cysteine + L-methionine + L-leucine + L-valine + 2 L-isoleucine + 2 L-proline + L-histidine + L-phenylalanine in the cytoplasm. r_KLMA_10353_SP_degradation, no gene assigned.
- 27 ATP + 27 H2O + KLMA 10370 sp => 27 H+ + 27 ADP + 27 phosphate + L-serine + L-glutamine + L-aspartate + L-arginine + L-threonine + L-cysteine + L-tryptophan + L-methionine + 4 L-leucine + 3 L-valine + L-isoleucine + 2 L-lysine + 2 L-phenylalanine + L-tyrosine in the cytoplasm. r_KLMA_10370_SP_degradation, no gene assigned.
- 925 ATP + 925 H2O + KLMA 10383 subunit => 925 H+ + 925 ADP + 925 phosphate + 39 L-glycine + 43 L-serine + 73 L-glutamate + 35 L-glutamine + 33 L-aspartate + 34 L-alanine + 41 L-asparagine + 34 L-arginine + 36 L-threonine + 18 L-cysteine + 6 L-tryptophan + 21 L-methionine + 47 L-leucine + 34 L-valine + 40 L-isoleucine + 89 L-lysine + 24 L-proline + 12 L-histidine + 28 L-phenylalanine + 26 L-tyrosine in the cytoplasm. r_KLMA_10383_subunit_degradation, no gene assigned.
- 893 ATP + 893 H2O + KLMA 10429 subunit => 893 H+ + 893 ADP + 893 phosphate + 41 L-glycine + 46 L-serine + 43 L-glutamate + 23 L-glutamine + 34 L-aspartate + 44 L-alanine + 28 L-asparagine + 41 L-arginine + 51 L-threonine + 9 L-cysteine + 6 L-tryptophan + 13 L-methionine + 75 L-leucine + 47 L-valine + 44 L-isoleucine + 44 L-lysine + 32 L-proline + 17 L-histidine + 24 L-phenylalanine + 26 L-tyrosine in the cytoplasm. r_KLMA_10429_subunit_degradation, no gene assigned.
- 479 ATP + 479 H2O + KLMA 10437 subunit => 479 H+ + 479 ADP + 479 phosphate + 31 L-glycine + 28 L-serine + 23 L-glutamate + 11 L-glutamine + 22 L-aspartate + 19 L-alanine + 11 L-asparagine + 18 L-arginine + 20 L-threonine + 3 L-cysteine + 5 L-tryptophan + 5 L-methionine + 34 L-leucine + 26 L-valine + 24 L-isoleucine + 29 L-lysine + 19 L-proline + 6 L-histidine + 15 L-phenylalanine + 21 L-tyrosine in the cytoplasm. r_KLMA_10437_subunit_degradation, no gene assigned.
- 703 ATP + 703 H2O + KLMA 10439 subunit => 703 H+ + 703 ADP + 703 phosphate + 35 L-glycine + 48 L-serine + 29 L-glutamate + 16 L-glutamine + 28 L-aspartate + 21 L-alanine + 38 L-asparagine + 24 L-arginine + 28 L-threonine + 5 L-cysteine + 6 L-tryptophan + 13 L-methionine + 51 L-leucine + 28 L-valine + 33 L-isoleucine + 52 L-lysine + 21 L-proline + 12 L-histidine + 29 L-phenylalanine + 25 L-tyrosine in the cytoplasm. r_KLMA_10439_subunit_degradation, no gene assigned.
- 604 ATP + 604 H2O + KLMA 10493 subunit => 604 H+ + 604 ADP + 604 phosphate + 33 L-glycine + 46 L-serine + 27 L-glutamate + 13 L-glutamine + 26 L-aspartate + 34 L-alanine + 26 L-asparagine + 17 L-arginine + 26 L-threonine + 5 L-cysteine + 9 L-methionine + 37 L-leucine + 31 L-valine + 35 L-isoleucine + 28 L-lysine + 23 L-proline + 11 L-histidine + 22 L-phenylalanine + 17 L-tyrosine in the cytoplasm. r_KLMA_10493_subunit_degradation, no gene assigned.
- 27 ATP + 27 H2O + KLMA 10498 sp => 27 H+ + 27 ADP + 27 phosphate + 2 L-serine + 2 L-glutamate + L-glutamine + L-aspartate + L-alanine + L-asparagine + L-methionine + L-leucine + 3 L-valine + 3 L-isoleucine + 5 L-proline in the cytoplasm. r_KLMA_10498_SP_degradation, no gene assigned.
- 33 ATP + 33 H2O + KLMA 10508 sp => 33 H+ + 33 ADP + 33 phosphate + L-glutamine + L-aspartate + L-alanine + L-asparagine + 2 L-tryptophan + 2 L-methionine + 4 L-leucine + 2 L-valine + 3 L-isoleucine + 2 L-lysine + 2 L-proline + L-histidine + 3 L-phenylalanine + L-tyrosine in the cytoplasm. r_KLMA_10508_SP_degradation, no gene assigned.
- 75 ATP + 75 H2O + KLMA 10516 sp => 75 H+ + 75 ADP + 75 phosphate + 8 L-serine + 3 L-glutamate + 4 L-glutamine + 5 L-aspartate + 6 L-alanine + 7 L-asparagine + L-arginine + 3 L-threonine + 2 L-methionine + 6 L-leucine + 2 L-valine + L-isoleucine + 7 L-lysine + L-proline + L-histidine + L-phenylalanine in the cytoplasm. r_KLMA_10516_SP_degradation, no gene assigned.
- 22 ATP + 22 H2O + KLMA 10518 sp => 22 H+ + 22 ADP + 22 phosphate + L-glycine + 3 L-serine + 3 L-alanine + L-methionine + 5 L-leucine + L-valine + L-lysine + L-proline + L-tyrosine in the cytoplasm. r_KLMA_10518_SP_degradation, no gene assigned.
- 27 ATP + 27 H2O + KLMA 10519 sp => 27 H+ + 27 ADP + 27 phosphate + 2 L-glycine + 2 L-serine + 4 L-aspartate + L-alanine + 3 L-asparagine + L-threonine + L-methionine + L-valine + 3 L-isoleucine + 2 L-lysine + L-phenylalanine in the cytoplasm. r_KLMA_10519_SP_degradation, no gene assigned.
- 27 ATP + 27 H2O + KLMA 10527 sp => 27 H+ + 27 ADP + 27 phosphate + L-serine + L-glutamine + L-aspartate + L-asparagine + 5 L-arginine + 2 L-threonine + L-methionine + 3 L-leucine + L-proline + L-histidine + 2 L-phenylalanine + 2 L-tyrosine in the cytoplasm. r_KLMA_10527_SP_degradation, no gene assigned.
- 27 ATP + 27 H2O + KLMA 10545 sp => 27 H+ + 27 ADP + 27 phosphate + L-glycine + L-glutamate + L-aspartate + L-alanine + L-asparagine + L-arginine + 2 L-threonine + L-methionine + 4 L-leucine + L-isoleucine + 4 L-lysine + 2 L-phenylalanine + L-tyrosine in the cytoplasm. r_KLMA_10545_SP_degradation, no gene assigned.
- 27 ATP + 27 H2O + KLMA 10546 sp => 27 H+ + 27 ADP + 27 phosphate + L-glycine + L-serine + 2 L-aspartate + 2 L-arginine + L-threonine + L-methionine + 4 L-leucine + L-valine + 2 L-isoleucine + 4 L-lysine + L-proline + L-phenylalanine in the cytoplasm. r_KLMA_10546_SP_degradation, no gene assigned.
- 27 ATP + 27 H2O + KLMA 10547 sp => 27 H+ + 27 ADP + 27 phosphate + L-glycine + L-serine + L-glutamine + L-aspartate + 2 L-asparagine + L-arginine + L-threonine + L-methionine + 3 L-leucine + 2 L-isoleucine + 4 L-lysine + L-phenylalanine + 2 L-tyrosine in the cytoplasm. r_KLMA_10547_SP_degradation, no gene assigned.
- 27 ATP + 27 H2O + KLMA 10559 sp => 27 H+ + 27 ADP + 27 phosphate + L-glycine + 3 L-serine + 2 L-glutamate + 5 L-aspartate + L-methionine + 3 L-leucine + L-valine + 2 L-proline + 3 L-phenylalanine in the cytoplasm. r_KLMA_10559_SP_degradation, no gene assigned.
- 575 ATP + 575 H2O + KLMA 10564 subunit => 575 H+ + 575 ADP + 575 phosphate + 27 L-glycine + 24 L-serine + 33 L-glutamate + 21 L-glutamine + 26 L-aspartate + 8 L-alanine + 22 L-asparagine + 24 L-arginine + 33 L-threonine + 10 L-cysteine + 8 L-tryptophan + 11 L-methionine + 51 L-leucine + 31 L-valine + 20 L-isoleucine + 32 L-lysine + 22 L-proline + 9 L-histidine + 20 L-phenylalanine + 12 L-tyrosine in the cytoplasm. r_KLMA_10564_subunit_degradation, no gene assigned.
- 399 ATP + 399 H2O + KLMA 10581 subunit => 399 H+ + 399 ADP + 399 phosphate + 22 L-glycine + 21 L-serine + 20 L-glutamate + 12 L-glutamine + 15 L-aspartate + 15 L-alanine + 23 L-asparagine + 10 L-arginine + 20 L-threonine + 4 L-cysteine + 3 L-tryptophan + 9 L-methionine + 27 L-leucine + 17 L-valine + 21 L-isoleucine + 23 L-lysine + 9 L-proline + 9 L-histidine + 17 L-phenylalanine + 11 L-tyrosine in the cytoplasm. r_KLMA_10581_subunit_degradation, no gene assigned.
- 27 ATP + 27 H2O + KLMA 10598 sp => 27 H+ + 27 ADP + 27 phosphate + L-glycine + L-aspartate + L-cysteine + L-tryptophan + 3 L-methionine + L-leucine + 3 L-valine + 2 L-isoleucine + L-lysine + 2 L-phenylalanine + 5 L-tyrosine in the cytoplasm. r_KLMA_10598_SP_degradation, no gene assigned.
- 27 ATP + 27 H2O + KLMA 10599 sp => 27 H+ + 27 ADP + 27 phosphate + 2 L-serine + 2 L-glutamate + 2 L-aspartate + L-asparagine + L-arginine + L-threonine + L-methionine + 2 L-leucine + 2 L-valine + 3 L-isoleucine + 4 L-proline in the cytoplasm. r_KLMA_10599_SP_degradation, no gene assigned.
- 769 ATP + 769 H2O + KLMA 10621 subunit => 769 H+ + 769 ADP + 769 phosphate + 42 L-glycine + 50 L-serine + 40 L-glutamate + 14 L-glutamine + 37 L-aspartate + 48 L-alanine + 25 L-asparagine + 25 L-arginine + 26 L-threonine + 11 L-cysteine + 4 L-tryptophan + 13 L-methionine + 56 L-leucine + 43 L-valine + 38 L-isoleucine + 51 L-lysine + 28 L-proline + 9 L-histidine + 19 L-phenylalanine + 14 L-tyrosine in the cytoplasm. r_KLMA_10621_subunit_degradation, no gene assigned.
- 599 ATP + 599 H2O + KLMA 10626 subunit => 599 H+ + 599 ADP + 599 phosphate + 20 L-glycine + 36 L-serine + 30 L-glutamate + 18 L-glutamine + 32 L-aspartate + 15 L-alanine + 23 L-asparagine + 24 L-arginine + 25 L-threonine + 9 L-cysteine + 5 L-tryptophan + 12 L-methionine + 34 L-leucine + 29 L-valine + 29 L-isoleucine + 41 L-lysine + 22 L-proline + 16 L-histidine + 27 L-phenylalanine + 15 L-tyrosine in the cytoplasm. r_KLMA_10626_subunit_degradation, no gene assigned.
- 27 ATP + 27 H2O + KLMA 10635 sp => 27 H+ + 27 ADP + 27 phosphate + L-glycine + 3 L-serine + L-glutamate + L-glutamine + 3 L-aspartate + 2 L-asparagine + 2 L-threonine + L-methionine + L-valine + 2 L-isoleucine + 2 L-lysine + L-proline + L-histidine in the cytoplasm. r_KLMA_10635_SP_degradation, no gene assigned.
- 509 ATP + 509 H2O + KLMA 10640 subunit => 509 H+ + 509 ADP + 509 phosphate + 29 L-glycine + 31 L-serine + 23 L-glutamate + 13 L-glutamine + 25 L-aspartate + 27 L-alanine + 13 L-asparagine + 20 L-arginine + 21 L-threonine + 9 L-cysteine + 6 L-tryptophan + 10 L-methionine + 33 L-leucine + 29 L-valine + 22 L-isoleucine + 18 L-lysine + 16 L-proline + 10 L-histidine + 25 L-phenylalanine + 13 L-tyrosine in the cytoplasm. r_KLMA_10640_subunit_degradation, no gene assigned.
- 27 ATP + 27 H2O + KLMA 10649 sp => 27 H+ + 27 ADP + 27 phosphate + L-glycine + 4 L-serine + 5 L-alanine + 2 L-arginine + 2 L-threonine + L-methionine + L-leucine + 2 L-lysine + L-histidine + 2 L-tyrosine in the cytoplasm. r_KLMA_10649_SP_degradation, no gene assigned.
- 27 ATP + 27 H2O + KLMA 10656 sp => 27 H+ + 27 ADP + 27 phosphate + 4 L-serine + L-glutamate + L-glutamine + 3 L-aspartate + L-alanine + L-asparagine + 2 L-arginine + L-threonine + L-methionine + L-leucine + L-isoleucine + L-lysine + L-phenylalanine + 2 L-tyrosine in the cytoplasm. r_KLMA_10656_SP_degradation, no gene assigned.
- 27 ATP + 27 H2O + KLMA 10658 sp => 27 H+ + 27 ADP + 27 phosphate + L-serine + 4 L-glutamate + L-glutamine + L-alanine + L-asparagine + 2 L-arginine + L-methionine + 3 L-valine + L-isoleucine + 4 L-proline + 2 L-phenylalanine in the cytoplasm. r_KLMA_10658_SP_degradation, no gene assigned.
- 27 ATP + 27 H2O + KLMA 10684 sp => 27 H+ + 27 ADP + 27 phosphate + 2 L-glycine + 4 L-serine + L-glutamate + 2 L-aspartate + L-alanine + L-asparagine + L-arginine + L-threonine + L-cysteine + 2 L-tryptophan + L-methionine + 3 L-valine + L-proline in the cytoplasm. r_KLMA_10684_SP_degradation, no gene assigned.
- 492 ATP + 492 H2O + KLMA 10692 subunit => 492 H+ + 492 ADP + 492 phosphate + 17 L-glycine + 32 L-serine + 16 L-glutamate + 15 L-glutamine + 26 L-aspartate + 23 L-alanine + 21 L-asparagine + 18 L-arginine + 27 L-threonine + L-cysteine + 3 L-tryptophan + 9 L-methionine + 31 L-leucine + 24 L-valine + 27 L-isoleucine + 32 L-lysine + 19 L-proline + 9 L-histidine + 15 L-phenylalanine + 15 L-tyrosine in the cytoplasm. r_KLMA_10692_subunit_degradation, no gene assigned.
- 707 ATP + 707 H2O + KLMA 10695 subunit => 707 H+ + 707 ADP + 707 phosphate + 30 L-glycine + 41 L-serine + 26 L-glutamate + 22 L-glutamine + 27 L-aspartate + 48 L-alanine + 23 L-asparagine + 24 L-arginine + 39 L-threonine + 3 L-cysteine + 7 L-tryptophan + 10 L-methionine + 58 L-leucine + 43 L-valine + 25 L-isoleucine + 39 L-lysine + 30 L-proline + 6 L-histidine + 23 L-phenylalanine + 21 L-tyrosine in the cytoplasm. r_KLMA_10695_subunit_degradation, no gene assigned.
- 27 ATP + 27 H2O + KLMA 10707 sp => 27 H+ + 27 ADP + 27 phosphate + 2 L-glycine + 4 L-serine + L-alanine + L-asparagine + L-arginine + 2 L-threonine + L-methionine + 3 L-leucine + 2 L-valine + L-isoleucine + 2 L-lysine + L-phenylalanine in the cytoplasm. r_KLMA_10707_SP_degradation, no gene assigned.
- 27 ATP + 27 H2O + KLMA 10710 sp => 27 H+ + 27 ADP + 27 phosphate + 2 L-serine + L-glutamine + 3 L-aspartate + 3 L-alanine + L-threonine + L-methionine + 2 L-leucine + 2 L-valine + 3 L-lysine + 2 L-proline + L-tyrosine in the cytoplasm. r_KLMA_10710_SP_degradation, no gene assigned.
- 833 ATP + 833 H2O + KLMA 10712 subunit => 833 H+ + 833 ADP + 833 phosphate + 45 L-glycine + 42 L-serine + 52 L-glutamate + 30 L-glutamine + 40 L-aspartate + 67 L-alanine + 27 L-asparagine + 31 L-arginine + 39 L-threonine + L-tryptophan + 12 L-methionine + 45 L-leucine + 58 L-valine + 43 L-isoleucine + 53 L-lysine + 24 L-proline + 4 L-histidine + 21 L-phenylalanine + 8 L-tyrosine in the cytoplasm. r_KLMA_10712_subunit_degradation, no gene assigned.
- 27 ATP + 27 H2O + KLMA 10717 sp => 27 H+ + 27 ADP + 27 phosphate + 2 L-glycine + L-serine + L-aspartate + 5 L-alanine + 2 L-cysteine + L-methionine + L-leucine + L-valine + 2 L-isoleucine + 2 L-proline + 2 L-phenylalanine + L-tyrosine in the cytoplasm. r_KLMA_10717_SP_degradation, no gene assigned.
- 27 ATP + 27 H2O + KLMA 10739 sp => 27 H+ + 27 ADP + 27 phosphate + L-serine + L-glutamate + L-glutamine + L-alanine + L-arginine + L-methionine + 3 L-leucine + L-valine + 6 L-lysine + 2 L-proline + L-histidine + L-phenylalanine + L-tyrosine in the cytoplasm. r_KLMA_10739_SP_degradation, no gene assigned.
- 429 ATP + 429 H2O + KLMA 10741 subunit => 429 H+ + 429 ADP + 429 phosphate + 22 L-glycine + 21 L-serine + 17 L-glutamate + 13 L-glutamine + 20 L-aspartate + 7 L-alanine + 20 L-asparagine + 10 L-arginine + 15 L-threonine + 8 L-cysteine + 3 L-tryptophan + 6 L-methionine + 37 L-leucine + 23 L-valine + 24 L-isoleucine + 26 L-lysine + 13 L-proline + 15 L-histidine + 17 L-phenylalanine + 14 L-tyrosine in the cytoplasm. r_KLMA_10741_subunit_degradation, no gene assigned.
- 27 ATP + 27 H2O + KLMA 10762 sp => 27 H+ + 27 ADP + 27 phosphate + 3 L-glutamine + L-aspartate + L-arginine + L-threonine + 2 L-tryptophan + L-methionine + 3 L-leucine + 2 L-valine + 3 L-lysine + 2 L-proline + L-phenylalanine + L-tyrosine in the cytoplasm. r_KLMA_10762_SP_degradation, no gene assigned.
- 2506 ATP + 2506 H2O + KLMA 10772 subunit => 2506 H+ + 2506 ADP + 2506 phosphate + 78 L-glycine + 162 L-serine + 128 L-glutamate + 91 L-glutamine + 117 L-aspartate + 110 L-alanine + 121 L-asparagine + 74 L-arginine + 108 L-threonine + 19 L-cysteine + 18 L-tryptophan + 42 L-methionine + 251 L-leucine + 126 L-valine + 113 L-isoleucine + 140 L-lysine + 80 L-proline + 43 L-histidine + 62 L-phenylalanine + 46 L-tyrosine in the cytoplasm. r_KLMA_10772_subunit_degradation, no gene assigned.
- 27 ATP + 27 H2O + KLMA 10782 sp => 27 H+ + 27 ADP + 27 phosphate + 3 L-glycine + L-serine + 2 L-aspartate + L-alanine + 2 L-threonine + L-tryptophan + L-methionine + L-leucine + L-valine + 4 L-proline + 3 L-phenylalanine + L-tyrosine in the cytoplasm. r_KLMA_10782_SP_degradation, no gene assigned.
- 27 ATP + 27 H2O + KLMA 10788 sp => 27 H+ + 27 ADP + 27 phosphate + L-glycine + L-serine + 2 L-glutamine + L-aspartate + L-arginine + L-cysteine + L-tryptophan + L-methionine + L-leucine + 3 L-valine + 2 L-isoleucine + 2 L-lysine + L-histidine + L-phenylalanine + 2 L-tyrosine in the cytoplasm. r_KLMA_10788_SP_degradation, no gene assigned.
- 1079 ATP + 1079 H2O + KLMA 10794 subunit => 1079 H+ + 1079 ADP + 1079 phosphate + 26 L-glycine + 87 L-serine + 58 L-glutamate + 36 L-glutamine + 62 L-aspartate + 35 L-alanine + 50 L-asparagine + 37 L-arginine + 36 L-threonine + 8 L-cysteine + 3 L-tryptophan + 19 L-methionine + 100 L-leucine + 49 L-valine + 49 L-isoleucine + 68 L-lysine + 30 L-proline + 21 L-histidine + 34 L-phenylalanine + 23 L-tyrosine in the cytoplasm. r_KLMA_10794_subunit_degradation, no gene assigned.
- 616 ATP + 616 H2O + KLMA 10797 subunit => 616 H+ + 616 ADP + 616 phosphate + 32 L-glycine + 40 L-serine + 23 L-glutamate + 28 L-glutamine + 28 L-aspartate + 21 L-alanine + 23 L-asparagine + 24 L-arginine + 25 L-threonine + 5 L-cysteine + 3 L-tryptophan + 10 L-methionine + 47 L-leucine + 35 L-valine + 33 L-isoleucine + 35 L-lysine + 13 L-proline + 7 L-histidine + 28 L-phenylalanine + 15 L-tyrosine in the cytoplasm. r_KLMA_10797_subunit_degradation, no gene assigned.
- 406 ATP + 406 H2O + KLMA 10804 subunit => 406 H+ + 406 ADP + 406 phosphate + 23 L-glycine + 26 L-serine + 12 L-glutamate + 18 L-glutamine + 17 L-aspartate + 25 L-alanine + 9 L-asparagine + 12 L-arginine + 14 L-threonine + 6 L-cysteine + L-tryptophan + 9 L-methionine + 25 L-leucine + 33 L-valine + 19 L-isoleucine + 19 L-lysine + 13 L-proline + 9 L-histidine + 11 L-phenylalanine + 13 L-tyrosine in the cytoplasm. r_KLMA_10804_subunit_degradation, no gene assigned.
- 949 ATP + 949 H2O + KLMA 10807 subunit => 949 H+ + 949 ADP + 949 phosphate + 34 L-glycine + 55 L-serine + 47 L-glutamate + 30 L-glutamine + 38 L-aspartate + 37 L-alanine + 43 L-asparagine + 34 L-arginine + 44 L-threonine + 10 L-cysteine + 6 L-tryptophan + 13 L-methionine + 67 L-leucine + 39 L-valine + 50 L-isoleucine + 60 L-lysine + 37 L-proline + 16 L-histidine + 49 L-phenylalanine + 22 L-tyrosine in the cytoplasm. r_KLMA_10807_subunit_degradation, no gene assigned.
- 27 ATP + 27 H2O + KLMA 10811 sp => 27 H+ + 27 ADP + 27 phosphate + 2 L-glycine + L-serine + 4 L-glutamate + L-glutamine + 3 L-asparagine + 2 L-threonine + L-methionine + 2 L-isoleucine + L-lysine + L-histidine + 2 L-phenylalanine + L-tyrosine in the cytoplasm. r_KLMA_10811_SP_degradation, no gene assigned.
- 27 ATP + 27 H2O + KLMA 10831 sp => 27 H+ + 27 ADP + 27 phosphate + 4 L-serine + 2 L-glutamate + L-aspartate + 2 L-alanine + 2 L-asparagine + L-arginine + L-threonine + L-methionine + L-leucine + 3 L-isoleucine + L-lysine + 2 L-histidine in the cytoplasm. r_KLMA_10831_SP_degradation, no gene assigned.
- 35 ATP + 35 H2O + KLMA 10834 sp => 35 H+ + 35 ADP + 35 phosphate + 2 L-glycine + 2 L-serine + L-glutamate + L-glutamine + 2 L-alanine + L-threonine + L-cysteine + 2 L-methionine + 6 L-leucine + 3 L-valine + L-isoleucine + 3 L-lysine + L-phenylalanine + L-tyrosine in the cytoplasm. r_KLMA_10834_SP_degradation, no gene assigned.
- 543 ATP + 543 H2O + KLMA 20005 subunit => 543 H+ + 543 ADP + 543 phosphate + 30 L-glycine + 20 L-serine + 29 L-glutamate + 13 L-glutamine + 18 L-aspartate + 40 L-alanine + 25 L-asparagine + 14 L-arginine + 27 L-threonine + 5 L-cysteine + 10 L-methionine + 38 L-leucine + 25 L-valine + 33 L-isoleucine + 30 L-lysine + 20 L-proline + 13 L-histidine + 13 L-phenylalanine + 16 L-tyrosine in the cytoplasm. r_KLMA_20005_subunit_degradation, no gene assigned.
- 26 ATP + 26 H2O + KLMA 20008 sp => 26 H+ + 26 ADP + 26 phosphate + 2 L-serine + L-aspartate + 3 L-alanine + L-arginine + L-threonine + L-cysteine + L-tryptophan + L-methionine + 4 L-leucine + L-lysine + L-histidine + 3 L-phenylalanine in the cytoplasm. r_KLMA_20008_SP_degradation, no gene assigned.
- 471 ATP + 471 H2O + KLMA 20043 subunit => 471 H+ + 471 ADP + 471 phosphate + 24 L-glycine + 24 L-serine + 21 L-glutamate + 23 L-glutamine + 20 L-aspartate + 22 L-alanine + 12 L-asparagine + 17 L-arginine + 23 L-threonine + 4 L-cysteine + 2 L-tryptophan + 11 L-methionine + 45 L-leucine + 19 L-valine + 23 L-isoleucine + 24 L-lysine + 20 L-proline + 7 L-histidine + 15 L-phenylalanine + 8 L-tyrosine in the cytoplasm. r_KLMA_20043_subunit_degradation, no gene assigned.
- 399 ATP + 399 H2O + KLMA 20057 subunit => 399 H+ + 399 ADP + 399 phosphate + 13 L-glycine + 21 L-serine + 11 L-glutamate + 7 L-glutamine + 25 L-aspartate + 18 L-alanine + 16 L-asparagine + 6 L-arginine + 27 L-threonine + 4 L-cysteine + 4 L-tryptophan + 6 L-methionine + 29 L-leucine + 21 L-valine + 15 L-isoleucine + 34 L-lysine + 13 L-proline + 7 L-histidine + 14 L-phenylalanine + 17 L-tyrosine in the cytoplasm. r_KLMA_20057_subunit_degradation, no gene assigned.
- 379 ATP + 379 H2O + KLMA 20062 subunit => 379 H+ + 379 ADP + 379 phosphate + 18 L-glycine + 12 L-serine + 18 L-glutamate + 13 L-glutamine + 24 L-aspartate + 13 L-alanine + 13 L-asparagine + 13 L-arginine + 18 L-threonine + 5 L-cysteine + 7 L-tryptophan + 7 L-methionine + 22 L-leucine + 19 L-valine + 22 L-isoleucine + 20 L-lysine + 19 L-proline + 8 L-histidine + 12 L-phenylalanine + 10 L-tyrosine in the cytoplasm. r_KLMA_20062_subunit_degradation, no gene assigned.
- 27 ATP + 27 H2O + KLMA 20085 sp => 27 H+ + 27 ADP + 27 phosphate + 2 L-glycine + 4 L-serine + 3 L-alanine + L-asparagine + L-arginine + L-threonine + L-tryptophan + L-methionine + L-valine + L-isoleucine + 2 L-lysine + L-histidine + 2 L-tyrosine in the cytoplasm. r_KLMA_20085_SP_degradation, no gene assigned.
- 20 ATP + 20 H2O + KLMA 20093 sp => 20 H+ + 20 ADP + 20 phosphate + L-serine + L-glutamine + 3 L-alanine + L-asparagine + 2 L-threonine + L-methionine + 2 L-leucine + 2 L-valine + L-isoleucine + L-lysine + L-phenylalanine in the cytoplasm. r_KLMA_20093_SP_degradation, no gene assigned.
- 622 ATP + 622 H2O + KLMA 20105 subunit => 622 H+ + 622 ADP + 622 phosphate + 40 L-glycine + 33 L-serine + 36 L-glutamate + 17 L-glutamine + 20 L-aspartate + 37 L-alanine + 17 L-asparagine + 21 L-arginine + 21 L-threonine + L-cysteine + 6 L-tryptophan + 5 L-methionine + 62 L-leucine + 32 L-valine + 20 L-isoleucine + 40 L-lysine + 22 L-proline + 13 L-histidine + 18 L-phenylalanine + 19 L-tyrosine in the cytoplasm. r_KLMA_20105_subunit_degradation, no gene assigned.
- 28 ATP + 28 H2O + KLMA 20114 sp => 28 H+ + 28 ADP + 28 phosphate + 3 L-serine + L-glutamine + L-alanine + L-arginine + L-threonine + L-cysteine + L-methionine + 4 L-leucine + 5 L-valine + L-isoleucine + L-lysine + L-histidine + L-tyrosine in the cytoplasm. r_KLMA_20114_SP_degradation, no gene assigned.
- 27 ATP + 27 H2O + KLMA 20151 sp => 27 H+ + 27 ADP + 27 phosphate + 5 L-serine + 2 L-glutamate + 2 L-aspartate + 2 L-asparagine + L-arginine + 2 L-threonine + L-cysteine + L-methionine + 3 L-leucine + 2 L-histidine in the cytoplasm. r_KLMA_20151_SP_degradation, no gene assigned.
- 492 ATP + 492 H2O + KLMA 20158 subunit => 492 H+ + 492 ADP + 492 phosphate + 43 L-glycine + 28 L-serine + 22 L-glutamate + 12 L-glutamine + 16 L-aspartate + 34 L-alanine + 11 L-asparagine + 11 L-arginine + 18 L-threonine + 6 L-cysteine + 4 L-tryptophan + 7 L-methionine + 32 L-leucine + 37 L-valine + 22 L-isoleucine + 27 L-lysine + 17 L-proline + 7 L-histidine + 12 L-phenylalanine + 14 L-tyrosine in the cytoplasm. r_KLMA_20158_subunit_degradation, no gene assigned.
- 536 ATP + 536 H2O + KLMA 20172 subunit => 536 H+ + 536 ADP + 536 phosphate + 39 L-glycine + 25 L-serine + 27 L-glutamate + 15 L-glutamine + 21 L-aspartate + 44 L-alanine + 14 L-asparagine + 21 L-arginine + 21 L-threonine + 7 L-cysteine + 3 L-tryptophan + 18 L-methionine + 33 L-leucine + 25 L-valine + 17 L-isoleucine + 25 L-lysine + 13 L-proline + 8 L-histidine + 17 L-phenylalanine + 21 L-tyrosine in the cytoplasm. r_KLMA_20172_subunit_degradation, no gene assigned.
- 27 ATP + 27 H2O + KLMA 20221 sp => 27 H+ + 27 ADP + 27 phosphate + 2 L-glycine + L-serine + L-glutamate + L-glutamine + 2 L-aspartate + 3 L-asparagine + L-arginine + 2 L-methionine + 4 L-leucine + L-isoleucine + L-lysine + L-histidine + L-phenylalanine in the cytoplasm. r_KLMA_20221_SP_degradation, no gene assigned.
- 195 ATP + 195 H2O + KLMA 20243 subunit => 195 H+ + 195 ADP + 195 phosphate + 13 L-glycine + 20 L-serine + 7 L-glutamate + 6 L-glutamine + 6 L-aspartate + 10 L-alanine + 2 L-asparagine + 8 L-arginine + 6 L-threonine + 2 L-cysteine + L-tryptophan + 7 L-methionine + 13 L-leucine + 12 L-valine + 5 L-isoleucine + 10 L-lysine + 8 L-proline + 4 L-histidine + 8 L-phenylalanine + 3 L-tyrosine in the cytoplasm. r_KLMA_20243_subunit_degradation, no gene assigned.
- 486 ATP + 486 H2O + KLMA 20244 subunit => 486 H+ + 486 ADP + 486 phosphate + 39 L-glycine + 25 L-serine + 8 L-glutamate + 12 L-glutamine + 13 L-aspartate + 34 L-alanine + 10 L-asparagine + 15 L-arginine + 19 L-threonine + 11 L-cysteine + 12 L-tryptophan + 15 L-methionine + 48 L-leucine + 21 L-valine + 20 L-isoleucine + 20 L-lysine + 17 L-proline + 2 L-histidine + 19 L-phenylalanine + 15 L-tyrosine in the cytoplasm. r_KLMA_20244_subunit_degradation, no gene assigned.
- 955 ATP + 955 H2O + KLMA 20263 subunit => 955 H+ + 955 ADP + 955 phosphate + 52 L-glycine + 45 L-serine + 36 L-glutamate + 34 L-glutamine + 48 L-aspartate + 40 L-alanine + 31 L-asparagine + 30 L-arginine + 57 L-threonine + 7 L-cysteine + 8 L-tryptophan + 18 L-methionine + 80 L-leucine + 37 L-valine + 48 L-isoleucine + 54 L-lysine + 26 L-proline + 19 L-histidine + 37 L-phenylalanine + 29 L-tyrosine in the cytoplasm. r_KLMA_20263_subunit_degradation, no gene assigned.
- 27 ATP + 27 H2O + KLMA 20272 sp => 27 H+ + 27 ADP + 27 phosphate + 3 L-serine + 2 L-alanine + L-asparagine + L-cysteine + L-tryptophan + L-methionine + 4 L-leucine + 2 L-valine + 2 L-isoleucine + L-lysine + 3 L-phenylalanine in the cytoplasm. r_KLMA_20272_SP_degradation, no gene assigned.
- 457 ATP + 457 H2O + KLMA 20278 subunit => 457 H+ + 457 ADP + 457 phosphate + 22 L-glycine + 25 L-serine + 28 L-glutamate + 13 L-glutamine + 19 L-aspartate + 38 L-alanine + 11 L-asparagine + 17 L-arginine + 21 L-threonine + L-cysteine + L-tryptophan + 12 L-methionine + 25 L-leucine + 31 L-valine + 22 L-isoleucine + 18 L-lysine + 16 L-proline + 2 L-histidine + 18 L-phenylalanine + 13 L-tyrosine in the cytoplasm. r_KLMA_20278_subunit_degradation, no gene assigned.
- 27 ATP + 27 H2O + KLMA 20284 sp => 27 H+ + 27 ADP + 27 phosphate + L-glycine + 3 L-serine + L-glutamine + L-alanine + L-asparagine + 2 L-threonine + L-tryptophan + L-methionine + L-leucine + 4 L-valine + L-histidine + L-phenylalanine + 3 L-tyrosine in the cytoplasm. r_KLMA_20284_SP_degradation, no gene assigned.
- 27 ATP + 27 H2O + KLMA 20319 sp => 27 H+ + 27 ADP + 27 phosphate + L-glycine + 4 L-serine + L-glutamate + L-glutamine + 3 L-aspartate + L-arginine + L-methionine + L-valine + 2 L-isoleucine + 4 L-lysine + L-histidine + L-phenylalanine in the cytoplasm. r_KLMA_20319_SP_degradation, no gene assigned.
- 695 ATP + 695 H2O + KLMA 20351 subunit => 695 H+ + 695 ADP + 695 phosphate + 25 L-glycine + 34 L-serine + 34 L-glutamate + 15 L-glutamine + 32 L-aspartate + 29 L-alanine + 25 L-asparagine + 27 L-arginine + 24 L-threonine + 5 L-cysteine + 4 L-tryptophan + 11 L-methionine + 61 L-leucine + 27 L-valine + 30 L-isoleucine + 46 L-lysine + 34 L-proline + 20 L-histidine + 22 L-phenylalanine + 31 L-tyrosine in the cytoplasm. r_KLMA_20351_subunit_degradation, no gene assigned.
- 27 ATP + 27 H2O + KLMA 20366 sp => 27 H+ + 27 ADP + 27 phosphate + L-glycine + 2 L-serine + 4 L-glutamate + L-glutamine + L-aspartate + L-arginine + L-threonine + 2 L-methionine + 3 L-leucine + 2 L-valine + L-isoleucine + L-histidine + L-phenylalanine in the cytoplasm. r_KLMA_20366_SP_degradation, no gene assigned.
- 27 ATP + 27 H2O + KLMA 20402 sp => 27 H+ + 27 ADP + 27 phosphate + 3 L-serine + 2 L-glutamate + L-glutamine + 4 L-aspartate + L-alanine + L-asparagine + L-arginine + L-methionine + 3 L-leucine + 2 L-valine + L-histidine + L-tyrosine in the cytoplasm. r_KLMA_20402_SP_degradation, no gene assigned.
- 27 ATP + 27 H2O + KLMA 20405 sp => 27 H+ + 27 ADP + 27 phosphate + 2 L-serine + L-aspartate + L-alanine + L-methionine + 5 L-leucine + 2 L-valine + 4 L-isoleucine + L-lysine + L-proline + L-phenylalanine + 2 L-tyrosine in the cytoplasm. r_KLMA_20405_SP_degradation, no gene assigned.
- 1420 ATP + 1420 H2O + KLMA 20408 subunit => 1420 H+ + 1420 ADP + 1420 phosphate + 46 L-glycine + 59 L-serine + 122 L-glutamate + 42 L-glutamine + 73 L-aspartate + 60 L-alanine + 68 L-asparagine + 62 L-arginine + 50 L-threonine + 9 L-cysteine + 13 L-tryptophan + 17 L-methionine + 110 L-leucine + 51 L-valine + 59 L-isoleucine + 115 L-lysine + 40 L-proline + 19 L-histidine + 46 L-phenylalanine + 33 L-tyrosine in the cytoplasm. r_KLMA_20408_subunit_degradation, no gene assigned.
- 27 ATP + 27 H2O + KLMA 20423 sp => 27 H+ + 27 ADP + 27 phosphate + 3 L-serine + L-glutamate + L-asparagine + 2 L-arginine + 4 L-threonine + L-tryptophan + L-methionine + 4 L-leucine + L-isoleucine + 2 L-histidine + L-tyrosine in the cytoplasm. r_KLMA_20423_SP_degradation, no gene assigned.
- 27 ATP + 27 H2O + KLMA 20424 sp => 27 H+ + 27 ADP + 27 phosphate + L-glycine + L-serine + 2 L-glutamate + L-aspartate + 2 L-alanine + L-arginine + L-methionine + 3 L-leucine + 2 L-valine + L-isoleucine + L-lysine + 2 L-proline + 2 L-phenylalanine + L-tyrosine in the cytoplasm. r_KLMA_20424_SP_degradation, no gene assigned.
- 825 ATP + 825 H2O + KLMA 20466 subunit => 825 H+ + 825 ADP + 825 phosphate + 59 L-glycine + 32 L-serine + 42 L-glutamate + 23 L-glutamine + 38 L-aspartate + 64 L-alanine + 21 L-asparagine + 38 L-arginine + 46 L-threonine + 12 L-cysteine + 7 L-tryptophan + 16 L-methionine + 48 L-leucine + 38 L-valine + 30 L-isoleucine + 30 L-lysine + 25 L-proline + 25 L-histidine + 22 L-phenylalanine + 20 L-tyrosine in the cytoplasm. r_KLMA_20466_subunit_degradation, no gene assigned.
- 27 ATP + 27 H2O + KLMA 20468 sp => 27 H+ + 27 ADP + 27 phosphate + 2 L-glycine + L-serine + 4 L-alanine + L-asparagine + L-arginine + L-threonine + L-methionine + L-leucine + L-valine + 2 L-isoleucine + 2 L-lysine + L-proline + 3 L-phenylalanine in the cytoplasm. r_KLMA_20468_SP_degradation, no gene assigned.
- 29 ATP + 29 H2O + KLMA 20471 sp => 29 H+ + 29 ADP + 29 phosphate + 2 L-serine + 4 L-alanine + L-asparagine + L-arginine + L-threonine + L-tryptophan + 4 L-methionine + 5 L-leucine + L-valine + L-isoleucine + L-lysine + L-tyrosine in the cytoplasm. r_KLMA_20471_SP_degradation, no gene assigned.
- 639 ATP + 639 H2O + KLMA 20484 subunit => 639 H+ + 639 ADP + 639 phosphate + 37 L-glycine + 32 L-serine + 37 L-glutamate + 9 L-glutamine + 25 L-aspartate + 45 L-alanine + 17 L-asparagine + 32 L-arginine + 29 L-threonine + 5 L-cysteine + 3 L-tryptophan + 16 L-methionine + 46 L-leucine + 28 L-valine + 35 L-isoleucine + 30 L-lysine + 20 L-proline + 16 L-histidine + 10 L-phenylalanine + 21 L-tyrosine in the cytoplasm. r_KLMA_20484_subunit_degradation, no gene assigned.
- 27 ATP + 27 H2O + KLMA 20485 sp => 27 H+ + 27 ADP + 27 phosphate + 2 L-glycine + 4 L-serine + 2 L-aspartate + 4 L-alanine + 2 L-threonine + 2 L-methionine + L-leucine + L-valine + L-isoleucine + L-histidine + L-phenylalanine in the cytoplasm. r_KLMA_20485_SP_degradation, no gene assigned.
- 27 ATP + 27 H2O + KLMA 20490 sp => 27 H+ + 27 ADP + 27 phosphate + L-glycine + 4 L-serine + 2 L-glutamate + 2 L-aspartate + L-alanine + 4 L-asparagine + L-threonine + L-methionine + L-leucine + L-valine + 2 L-isoleucine + L-proline in the cytoplasm. r_KLMA_20490_SP_degradation, no gene assigned.
- 27 ATP + 27 H2O + KLMA 20551 sp => 27 H+ + 27 ADP + 27 phosphate + 2 L-glycine + 3 L-serine + 2 L-glutamate + 2 L-glutamine + L-threonine + L-methionine + 5 L-leucine + 2 L-valine + L-lysine + 2 L-phenylalanine in the cytoplasm. r_KLMA_20551_SP_degradation, no gene assigned.
- 577 ATP + 577 H2O + KLMA 20559 subunit => 577 H+ + 577 ADP + 577 phosphate + 25 L-glycine + 29 L-serine + 29 L-glutamate + 23 L-glutamine + 29 L-aspartate + 28 L-alanine + 24 L-asparagine + 25 L-arginine + 25 L-threonine + 7 L-cysteine + 4 L-tryptophan + 11 L-methionine + 41 L-leucine + 26 L-valine + 32 L-isoleucine + 34 L-lysine + 18 L-proline + 7 L-histidine + 10 L-phenylalanine + 18 L-tyrosine in the cytoplasm. r_KLMA_20559_subunit_degradation, no gene assigned.
- 413 ATP + 413 H2O + KLMA 20568 subunit => 413 H+ + 413 ADP + 413 phosphate + 35 L-glycine + 17 L-serine + 19 L-glutamate + 15 L-glutamine + 10 L-aspartate + 35 L-alanine + 7 L-asparagine + 11 L-arginine + 27 L-threonine + L-cysteine + 7 L-methionine + 23 L-leucine + 20 L-valine + 29 L-isoleucine + 20 L-lysine + 19 L-proline + 5 L-histidine + 13 L-phenylalanine + 6 L-tyrosine in the cytoplasm. r_KLMA_20568_subunit_degradation, no gene assigned.
- 478 ATP + 478 H2O + KLMA 20575 subunit => 478 H+ + 478 ADP + 478 phosphate + 28 L-glycine + 31 L-serine + 21 L-glutamate + 11 L-glutamine + 15 L-aspartate + 31 L-alanine + 18 L-asparagine + 14 L-arginine + 27 L-threonine + 3 L-cysteine + L-tryptophan + 5 L-methionine + 35 L-leucine + 34 L-valine + 23 L-isoleucine + 24 L-lysine + 19 L-proline + 7 L-histidine + 13 L-phenylalanine + 9 L-tyrosine in the cytoplasm. r_KLMA_20575_subunit_degradation, no gene assigned.
- 31 ATP + 31 H2O + KLMA 20600 sp => 31 H+ + 31 ADP + 31 phosphate + L-glycine + 2 L-serine + 4 L-alanine + L-asparagine + L-arginine + 3 L-cysteine + L-tryptophan + L-methionine + 4 L-leucine + 3 L-isoleucine + L-proline + 2 L-phenylalanine in the cytoplasm. r_KLMA_20600_SP_degradation, no gene assigned.
- 366 ATP + 366 H2O + KLMA 20608 subunit => 366 H+ + 366 ADP + 366 phosphate + 13 L-glycine + 15 L-serine + 20 L-glutamate + 13 L-glutamine + 11 L-aspartate + 23 L-alanine + 14 L-asparagine + 14 L-arginine + 15 L-threonine + 2 L-cysteine + 4 L-tryptophan + 9 L-methionine + 32 L-leucine + 17 L-valine + 16 L-isoleucine + 18 L-lysine + 16 L-proline + 14 L-histidine + 8 L-phenylalanine + 9 L-tyrosine in the cytoplasm. r_KLMA_20608_subunit_degradation, no gene assigned.
- 27 ATP + 27 H2O + KLMA 20612 sp => 27 H+ + 27 ADP + 27 phosphate + L-glutamine + L-arginine + L-threonine + 2 L-tryptophan + L-methionine + 3 L-leucine + L-valine + 7 L-isoleucine + 3 L-lysine + L-phenylalanine in the cytoplasm. r_KLMA_20612_SP_degradation, no gene assigned.
- 27 ATP + 27 H2O + KLMA 20626 sp => 27 H+ + 27 ADP + 27 phosphate + 3 L-glycine + L-serine + 3 L-alanine + L-arginine + L-threonine + L-methionine + L-leucine + 7 L-valine + 2 L-isoleucine + L-proline in the cytoplasm. r_KLMA_20626_SP_degradation, no gene assigned.
- 27 ATP + 27 H2O + KLMA 20644 sp => 27 H+ + 27 ADP + 27 phosphate + 2 L-glycine + 2 L-serine + L-glutamate + L-glutamine + L-aspartate + L-asparagine + 3 L-arginine + L-threonine + L-methionine + 3 L-leucine + L-valine + 2 L-lysine + L-phenylalanine + L-tyrosine in the cytoplasm. r_KLMA_20644_SP_degradation, no gene assigned.
- 27 ATP + 27 H2O + KLMA 20657 sp => 27 H+ + 27 ADP + 27 phosphate + 2 L-serine + 3 L-glutamate + L-glutamine + 2 L-aspartate + L-alanine + 2 L-threonine + L-cysteine + L-methionine + L-leucine + L-valine + L-isoleucine + 4 L-lysine + L-proline in the cytoplasm. r_KLMA_20657_SP_degradation, no gene assigned.
- 651 ATP + 651 H2O + KLMA 20673 subunit => 651 H+ + 651 ADP + 651 phosphate + 38 L-glycine + 44 L-serine + 32 L-glutamate + 21 L-glutamine + 24 L-aspartate + 47 L-alanine + 25 L-asparagine + 9 L-arginine + 23 L-threonine + 6 L-cysteine + 6 L-tryptophan + 7 L-methionine + 37 L-leucine + 35 L-valine + 36 L-isoleucine + 33 L-lysine + 25 L-proline + 7 L-histidine + 28 L-phenylalanine + 19 L-tyrosine in the cytoplasm. r_KLMA_20673_subunit_degradation, no gene assigned.
- 816 ATP + 816 H2O + KLMA 20681 subunit => 816 H+ + 816 ADP + 816 phosphate + 49 L-glycine + 62 L-serine + 20 L-glutamate + 17 L-glutamine + 28 L-aspartate + 40 L-alanine + 26 L-asparagine + 25 L-arginine + 40 L-threonine + 13 L-cysteine + 3 L-tryptophan + 7 L-methionine + 76 L-leucine + 39 L-valine + 55 L-isoleucine + 19 L-lysine + 43 L-proline + 10 L-histidine + 43 L-phenylalanine + 14 L-tyrosine in the cytoplasm. r_KLMA_20681_subunit_degradation, no gene assigned.
- 27 ATP + 27 H2O + KLMA 20687 sp => 27 H+ + 27 ADP + 27 phosphate + L-glycine + L-serine + 2 L-alanine + L-asparagine + L-arginine + L-tryptophan + L-methionine + 5 L-leucine + L-valine + L-isoleucine + L-lysine + L-histidine + 4 L-phenylalanine in the cytoplasm. r_KLMA_20687_SP_degradation, no gene assigned.